Phosphatidylcholine Biosynthesis PC(22:2(13Z,16Z)/18:2(9Z,12Z)) (SMP0166660, PW168329)

Organism: Rattus norvegicus
Category: Metabolite Pathway / Metabolic
Propagated by homology from PW015732

Summary:
Phosphatidylcholines (PC) are a class of phospholipids that incorporate a phosphocholine headgroup into a diacylglycerol backbone. They are the most abundant phospholipid in eukaryotic cell membranes and has both structural and signalling roles. In eukaryotes, there exist two phosphatidylcholine biosynthesis pathways: the Kennedy pathway and the methylation pathway. The Kennedy pathway begins with the direct phosphorylation of free choline into phosphocholine followed by conversion into CDP-choline and subsequently phosphatidylcholine. It is the major synthesis route in animals. The methylation pathway involves the 3 successive methylations of phosphatidylethanolamine to form phosphatidylcholine. The first reaction of the Kennedy pathway involves the cytosol-localized enzyme choline/ethanolamine kinase catalyzing the conversion of choline into phosphocholine. Second, choline-phosphate cytidylyltransferase, localized to the endoplasmic reticulum membrane, catalyzes the conversion of phosphocholine to CDP-choline. Last, choline/ethanolaminephosphotransferase catalyzes phosphatidylcholine biosynthesis from CDP-choline. It requires either magnesium or manganese ions as cofactors. A parallel Kennedy pathway forms phosphatidylethanolamine from ethanolamine - the only difference being a different enzyme, ethanolamine-phosphate cytidylyltransferase, catalyzing the second step. Phosphatidylethanolamine is also synthesized from phosphatidylserine in the mitochondrial membrane by phosphatidylserine decarboxylase. Phosphatidylethanolamine funnels into the methylation pathway in which phosphatidylethanolamine N-methyltransferase (PEMT) then catalyzes three sequential N-methylation steps to convert phosphatidylethanolamine to phosphatidylcholine. PEMT uses S-adenosyl-L-methionine as a methyl donor.

Proteins:
Ethanolamine-phosphate cytidylyltransferase (Pcyt2, Q6AZ30); Ethanolamine-phosphate cytidylyltransferase (Pcyt2, O88637); Phosphatidylethanolamine N-methyltransferase (Pemt, Q08388); Phosphatidylethanolamine N-methyltransferase (Pemt, Q5BK89); Choline-phosphate cytidylyltransferase; Choline/ethanolamine kinase; Choline/EthanolaminePhosphoTransferase

Genes in the diagram:
Pcyt1b, Etnk2, Selenoi, Pisd

Metabolites:
Adenosine diphosphate; Adenosine triphosphate; Carbon dioxide; CDP-Choline; CDP-ethanolamine; Choline; Cytidine monophosphate; Cytidine triphosphate; DG(22:2(13Z,16Z)/18:2(9Z,12Z)/0:0); Ethanolamine; Hydrogen Ion; O-Phosphoethanolamine; PC(22:2(13Z,16Z)/18:2(9Z,12Z)); PE(22:2(13Z,16Z)/18:2(9Z,12Z)); PE-NMe(22:2(13Z,16Z)/18:2(9Z,12Z)); PE-NMe2(22:2(13Z,16Z)/18:2(9Z,12Z)); Phosphorylcholine; PS(22:2(13Z,16Z)/18:2(9Z,12Z)); Pyrophosphate; S-Adenosylhomocysteine; S-Adenosylmethionine

Reactions among these elements:
1. Ethanolamine + Adenosine triphosphate => O-Phosphoethanolamine + Adenosine diphosphate + Hydrogen Ion; catalyst: Choline/ethanolamine kinase (Chka)
2. Cytidine triphosphate + O-Phosphoethanolamine => Pyrophosphate + CDP-ethanolamine; catalyst: Ethanolamine-phosphate cytidylyltransferase (Pcyt2)
3. CDP-ethanolamine + DG(22:2(13Z,16Z)/18:2(9Z,12Z)/0:0) => Cytidine monophosphate + PE(22:2(13Z,16Z)/18:2(9Z,12Z)); catalyst: Choline/ethanolaminephosphotransferase
4. S-Adenosylmethionine + PE(22:2(13Z,16Z)/18:2(9Z,12Z)) => S-Adenosylhomocysteine + PE-NMe(22:2(13Z,16Z)/18:2(9Z,12Z)); catalyst: Phosphatidylethanolamine N-methyltransferase
5. PE-NMe(22:2(13Z,16Z)/18:2(9Z,12Z)) + S-Adenosylmethionine => PE-NMe2(22:2(13Z,16Z)/18:2(9Z,12Z)) + S-Adenosylhomocysteine; catalyst: Phosphatidylethanolamine N-methyltransferase
6. S-Adenosylmethionine + PE-NMe2(22:2(13Z,16Z)/18:2(9Z,12Z)) => S-Adenosylhomocysteine + PC(22:2(13Z,16Z)/18:2(9Z,12Z)); catalyst: Phosphatidylethanolamine N-methyltransferase
7. Choline + Adenosine triphosphate => Phosphorylcholine + Adenosine diphosphate; catalyst: Choline/ethanolamine kinase (Chka)
8. Phosphorylcholine + Cytidine triphosphate + Hydrogen Ion => CDP-Choline + Pyrophosphate; catalyst: Choline-phosphate cytidylyltransferase (Pcyt1a)
9. CDP-Choline + DG(22:2(13Z,16Z)/18:2(9Z,12Z)/0:0) => Cytidine monophosphate + Hydrogen Ion + PC(22:2(13Z,16Z)/18:2(9Z,12Z)); catalyst: Choline/ethanolaminephosphotransferase
10. Phosphorylcholine => CDP-Choline; catalyst: Choline-phosphate cytidylyltransferase A (Pcyt2)
11. PS(22:2(13Z,16Z)/18:2(9Z,12Z)) => PE(22:2(13Z,16Z)/18:2(9Z,12Z)) + Carbon dioxide; catalyst: Phosphatidylserine decarboxylase

References:
PMID 10493918, PMID 15489334, PMID 22673903, PMID 15057822, PMID 15632090